Genome-scale model of Yarrowia lipolytica W29 (yhong075-sketch/iyali26_gem): Amino acid metabolism
Organism: Yarrowia lipolytica
5 reactions.

1. 5-aminopentanoate:2-oxoglutarate aminotransferase, EC 2.6.1.48
   2-oxoglutarate + 5-aminopentanoate ⇌ L-glutamate + 5-Oxopentanoate  (cytoplasm)

2. cytosol nonspecific dipeptidase
   H2O + Gly-Asp → L-aspartate + L-glycine  (vacuole)

3. cytosol nonspecific dipeptidase
   H2O + Ala-Gly → L-glycine + L-alanine  (vacuole)

4. Gly-Pro transport via proton antiport
   H+_p+1 [cytoplasm] + Gly-Pro [cytoplasm] ⇌ H+_p+1 [vacuole] + Gly-Pro [vacuole]

5. cytosol nonspecific dipeptidase
   H2O + Gly-Pro → L-glycine + L-proline  (vacuole)